AGORA2 Escherichia coli DEC11B: ROS detoxification
Organism: Escherichia coli DEC11B
3 reactions and 10 genes.

reaction | equation | compartment | EC | gene rule | PMID
Superoxide Dismutase | 2 proton + 2 superoxide -> Hydrogen peroxide + O2 | cytosol | 1.15.1.1 | BD59_RS03380 or (WP_000007283.1 or BD59_RS15385) or (BD59_RS18505 or BD59_RS15425) or WP_001297064.1 or WP_001296937.1 | -
hydrogen peroxide reductase (thioredoxin) | Hydrogen peroxide + Reduced thioredoxin -> 2 Water + Oxidized thioredoxin | cytosol | 1.11.1.7 | BD59_RS04040 | -
Hydrogen-Peroxide:Hydrogen-Peroxide Oxidoreductase Ec:1.11.1.6 | 2 Hydrogen peroxide -> 2 Water + O2 | cytosol | 1.11.1.6 | (BD59_RS03015 or BD59_RS14795) or (BD59_RS03015 or BD59_RS14795) | -